One subsystem of m9-EX_glc__D_e10.0-EX_o2_e0.0Context_Model (extrevaro/e-merlin), a genome-scale metabolic model of Escherichia coli str. K-12 substr. MG1655: 16 reactions and 15 genes.
The model file names no subsystems; reactions are grouped by the subsystem or pathway that their identifiers have in BiGG, VMH, KEGG or MetaCyc, so a group may be only a fragment of its pathway.

1. Dihydroxy-acid dehydratase (2,3-dihydroxy-3-methylbutanoate), EC 4.2.1.9
   (R)-2,3-Dihydroxy-3-methylbutanoate -> 3-Methyl-2-oxobutanoate + H2O  (cytosol)
   Genes: ilvD

2. 2-isopropylmalate synthase, EC 2.3.3.13
   3-Methyl-2-oxobutanoate + Acetyl-CoA + H2O -> 3-Carboxy-3-hydroxy-4-methylpentanoate + CoA + H+  (cytosol)
   Genes: leuA

3. 2-isopropylmalate hydratase, EC 4.2.1.33
   2-Isopropylmaleate + H2O <-> 3-Carboxy-3-hydroxy-4-methylpentanoate  (cytosol)
   Genes: leuD and leuC

4. Valine transaminase, EC 2.6.1.42, 2.6.1.6
   2-Oxoglutarate + L-Valine <-> 3-Methyl-2-oxobutanoate + L-Glutamate  (cytosol)
   Genes: ilvE

5. Valine-pyruvate aminotransferase, EC 2.6.1.66
   3-Methyl-2-oxobutanoate + L-Alanine <-> Pyruvate + L-Valine  (cytosol)
   Genes: avtA

6. 2-aceto-2-hydroxybutanoate synthase, EC 2.2.1.6
   2-Oxobutanoate + H+ + Pyruvate -> (S)-2-Aceto-2-hydroxybutanoate + CO2  (cytosol)
   Genes: (ilvI and ilvH) or (ilvN and ilvB)

7. Ketol-acid reductoisomerase (2-Acetolactate), EC 1.1.1.86
   (S)-2-Aceto-2-hydroxybutanoate + H+ + NADPH <-> (R)-2,3-Dihydroxy-3-methylpentanoate + NADP+  (cytosol)
   Genes: ilvC

8. Dihydroxy-acid dehydratase (2,3-dihydroxy-3-methylpentanoate), EC 4.2.1.9
   (R)-2,3-Dihydroxy-3-methylpentanoate -> (S)-3-Methyl-2-oxopentanoate + H2O  (cytosol)
   Genes: ilvD

9. Isoleucine transaminase, EC 2.6.1.42
   2-Oxoglutarate + L-Isoleucine <-> (S)-3-Methyl-2-oxopentanoate + L-Glutamate  (cytosol)
   Genes: ilvE

10. Leucine transaminase (irreversible), EC 2.6.1.42, 2.6.1.6, 2.6.1.67
   4-Methyl-2-oxopentanoate + L-Glutamate -> 2-Oxoglutarate + L-Leucine  (cytosol)
   Genes: ilvE or tyrB

11. Acetolactate synthase, EC 2.2.1.6
   H+ + 2 Pyruvate -> (S)-2-Acetolactate + CO2  (cytosol)
   Genes: (ilvI and ilvH) or (ilvN and ilvB)

12. Ketol-acid reductoisomerase (2,3-dihydroxy-3-methylbutanoate), EC 1.1.1.383, 1.1.1.86
   (R)-2,3-Dihydroxy-3-methylbutanoate + NADP+ <-> (S)-2-Acetolactate + H+ + NADPH  (cytosol)
   Genes: ilvC

13. 3-isopropylmalate dehydrogenase, EC 1.1.1.85
   3-Carboxy-2-hydroxy-4-methylpentanoate + NAD+ -> 3-Carboxy-4-methyl-2-oxopentanoate + H+ + NADH  (cytosol)
   Genes: leuB

14. 2-Oxo-4-methyl-3-carboxypentanoate decarboxylation, EC 1.1.1.85
   3-Carboxy-4-methyl-2-oxopentanoate + H+ -> 4-Methyl-2-oxopentanoate + CO2  (cytosol)
   Genes: none (spontaneous)

15. 3-isopropylmalate dehydratase, EC 4.2.1.33
   3-Carboxy-2-hydroxy-4-methylpentanoate <-> 2-Isopropylmaleate + H2O  (cytosol)
   Genes: leuD and leuC

16. L-threonine deaminase, EC 4.3.1.19
   L-Threonine -> 2-Oxobutanoate + Ammonium  (cytosol)
   Genes: tdcB or ilvA

Genes: ilvI, ilvH, ilvN, ilvB, ilvD, leuB, leuD, leuC, leuA, ilvC, ilvE, tyrB, tdcB, ilvA, avtA

Subsystem: Valine, leucine, and isoleucine metabolism